One subsystem of Path2Models BMID000000141805, a genome-scale metabolic model of Streptococcus agalactiae serotype V (strain ATCC BAA-611 / 2603 V/R): 4 reactions and 1 gene.
The model assigns no subsystems; reactions are grouped by the KEGG pathway of their KEGG reaction, so a group may be only a fragment of its pathway. Arrows are two-way because the pipeline did not curate directions.

1. all-trans-polyprenyl diphosphate:1,4-dihydroxy-2-naphthoate polyprenyltransferase, EC 2.5.1.74
   1,4-dihydroxy-2-naphthoate + all-trans-Octaprenyl diphosphate ⇌ diphosphate(3-) + CO(2) + 2-Demethylmenaquinone  (intracellular)
   Genes: SAG1744
   KEGG R05617

2. R06858, EC 2.5.1.-
   1,4-dihydroxy-2-naphthoate + Phytyl diphosphate ⇌ diphosphate(3-) + CO(2) + demethylphylloquinone  (intracellular)
   Genes: SAG1744
   KEGG R06858

3. chorismate hydroxymutase, EC 5.4.4.2, 5.4.99.6
   chorismate(2-) ⇌ isochorismate(2-)  (intracellular)
   KEGG R01717

4. L-tyrosine:2-oxoglutarate aminotransferase, EC 2.6.1.1, 2.6.1.5, 2.6.1.57, 2.6.1.9
   2-oxoglutarate + L-tyrosine zwitterion ⇌ 3-(4-hydroxyphenyl)pyruvate + L-glutamate  (intracellular)
   KEGG R00734

Subsystem: Ubiquinone and other terpenoid-quinone biosynthesis